One subsystem of Parabacteroides distasonis ATCC 8503 (medlocklab/iterative_pfba), a genome-scale metabolic model of Parabacteroides distasonis ATCC 8503: 6 reactions and 4 genes.
The model file names no subsystems; reactions are grouped by the subsystem or pathway that their identifiers have in BiGG, VMH, KEGG or MetaCyc, so a group may be only a fragment of its pathway.

1. Propanoyl-CoA:carbon-dioxide ligase (ADP-forming), EC 6.4.1.3
   ATP + Propionyl-CoA + H2CO3 => ADP + Phosphate + H+ + D-methylmalonyl-CoA  (cytosol)
   Genes: 435591_._13_._peg_._72

2. Methylmalonyl-CoA epimerase, EC 5.1.99.1
   L-methylmalonyl-CoA <=> D-methylmalonyl-CoA  (cytosol)
   Genes: 435591_._13_._peg_._157

3. L-Isoleucine:2-oxoglutarate aminotransferase, EC 2.6.1.42
   2-Oxoglutarate + L-Isoleucine <=> L-Glutamate + 3MOP  (cytosol)
   Genes: 435591_._13_._peg_._1768

4. L-Valine:2-oxoglutarate aminotransferase, EC 2.6.1.42, 2.6.1.6
   2-Oxoglutarate + L-Valine <=> L-Glutamate + 3-Methyl-2-oxobutanoate  (cytosol)
   Genes: 435591_._13_._peg_._1768

5. L-Leucine:2-oxoglutarate aminotransferase, EC 2.6.1.42, 2.6.1.6, 2.6.1.67
   2-Oxoglutarate + L-Leucine <=> L-Glutamate + 4MOP  (cytosol)
   Genes: 435591_._13_._peg_._1768

6. (2S)-alpha-Leucine 2,3-aminomutase, EC 5.4.3.7
   L-Leucine <=> L-beta-Leucine  (cytosol)
   Genes: 435591_._13_._peg_._1119

Genes: 435591_._13_._peg_._72, 435591_._13_._peg_._1768, 435591_._13_._peg_._157, 435591_._13_._peg_._1119

Subsystem: Valine, leucine and isoleucine degradation